KBase model GCF_001514455.1: Inositol phosphate metabolism
Organism: Serratia fonticola
5 reactions and 4 genes.
The model file names no subsystems; reactions are grouped by the subsystem or pathway that their identifiers have in BiGG, VMH, KEGG or MetaCyc, so a group may be only a fragment of its pathway.

- H2O + Inositol 1-phosphate -> Phosphate + L-Inositol in the cytosol. 1D-myo-Inositol 1-phosphate phosphohydrolase (EC 3.1.3.25), encoded by AV650_RS23510. KEGG R01185.
- H2O + Inositol 4-phosphate -> Phosphate + L-Inositol in the cytosol. 1D-myo-Inositol 4-phosphate phosphohydrolase (EC 3.1.3.25), encoded by AV650_RS23510. KEGG R01186.
- 2-Inosose -> H2O + DKDI in the cytosol. 2,4,6/3,5-Pentahydroxycyclohexanone hydro-lyase (EC 4.2.1.44), encoded by AV650_RS04495. KEGG R02782.
- H2O + DKDI -> H+ + 5-Deoxy glucuronic acid in the cytosol. 3D-(3,5/4)-Trihydroxycyclohexane-1,2-dione acylhydrolase (decyclizing) (EC 3.7.1.-, 3.7.1.22), encoded by AV650_RS04485. KEGG R08603.
- 5-Deoxy glucuronic acid <-> DKH in the cytosol. 5-Deoxy-glucuranate isomerase (EC 5.3.1.-), encoded by AV650_RS04470. KEGG R08503.